Cardiolipin Biosynthesis CL(a-13:0/18:2(9Z,11Z)/i-17:0/i-21:0)[rac] (SMP0406774)

Organism: Mus musculus
Category: Metabolite Pathway / Metabolic

Reactions among these elements
1. Dihydroxyacetone phosphate + NADH => Glycerol 3-phosphate + NAD; catalyst: Glycerol-3-phosphate dehydrogenase [NAD(+)], cytoplasmic (Gpd1)
2. Anteisotridecanoyl-CoA + Glycerol 3-phosphate => Coenzyme A + LysoPA(a-13:0/0:0); catalyst: Glycerol-3-phosphate acyltransferase
3. LysoPA(a-13:0/0:0) + (9Z,11Z)-Octadecadienoyl-CoA => PA(a-13:0/18:2(9Z,11Z)) + Coenzyme A; catalyst: 1-Acyl-sn-glycerol-3-phosphate acyltransferase epsilon
4. Cytidine triphosphate + PA(a-13:0/18:2(9Z,11Z)) => Pyrophosphate + CDP-DG(a-13:0/18:2(9Z,11Z)); catalyst: Phosphatidate cytidylyltransferase 2
5. CDP-DG(a-13:0/18:2(9Z,11Z)) + Glycerol 3-phosphate => PGP(a-13:0/18:2(9Z,11Z)) + Cytidine monophosphate; catalyst: CDP-diacylglycerol--glycerol-3-phosphate 3-phosphatidyltransferase, mitochondrial

Proteins
Glycerol-3-phosphate dehydrogenase [NAD(+)], cytoplasmic (Gpd1, P13707); Glycerol-3-phosphate dehydrogenase [NAD(+)], cytoplasmic (Gpd1, Q5DTS5); 1-Acyl-sn-glycerol-3-phosphate acyltransferase epsilon (Agpat5, Q9D1E8); 1-acyl-sn-glycerol-3-phosphate acyltransferase epsilon (Agpat5, Q8CGN6); Phosphatidate cytidylyltransferase 2 (Cds2, Q99L43); Phosphatidate cytidylyltransferase 2 (Cds2, Q6NSU1); CDP-diacylglycerol--glycerol-3-phosphate 3-phosphatidyltransferase, mitochondrial (Pgs1, Q8BHF7); CDP-diacylglycerol--glycerol-3-phosphate 3-phosphatidyltransferase, mitochondrial (Pgs1, Q8R4R7); Phosphatidylglycerophosphatase and protein-tyrosine phosphatase 1 (Ptpmt1, Q66GT5); Phosphatidylglycerophosphatase and protein-tyrosine phosphatase 1 (Ptpmt1, Q9D622); Glycerol-3-phosphate acyltransferase; Cardiolipin synthase

Genes in the diagram
Gpam, Crls1

Metabolites
(9Z,11Z)-Octadecadienoyl-CoA; Anteisotridecanoyl-CoA; CDP-DG(a-13:0/18:2(9Z,11Z)); CDP-DG(i-17:0/i-21:0); Coenzyme A; Cytidine monophosphate; Cytidine triphosphate; Dihydroxyacetone phosphate; Glycerol 3-phosphate; Hydrogen Ion; LysoPA(a-13:0/0:0); NAD; NADH; PA(a-13:0/18:2(9Z,11Z)); PG(16:0/16:0); PGP(a-13:0/18:2(9Z,11Z)); Phosphate; Pyrophosphate; Water

Summary
Cardiolipin (CL) is an important component of the inner mitochondrial membrane where it constitutes about 20% of the total lipid composition. It is essential for the optimal function of numerous enzymes that are involved in mitochondrial energy metabolism (Wikipedia). Cardiolipin biosynthesis occurs mainly in the mitochondria, but there also exists an alternative synthesis route for CDP-diacylglycerol that takes place in the endoplasmic reticulum. This second route may supplement this pathway. All membrane-localized enzymes are coloured dark green in the image. First, dihydroxyacetone phosphate (or glycerone phosphate) from glycolysis is used by the cytosolic enzyme glycerol-3-phosphate dehydrogenase [NAD(+)] to synthesize sn-glycerol 3-phosphate. Second, the mitochondrial outer membrane enzyme glycerol-3-phosphate acyltransferase esterifies an acyl-group to the sn-1 position of sn-glycerol 3-phosphate to form 1-acyl-sn-glycerol 3-phosphate (lysophosphatidic acid or LPA). Third, the enzyme 1-acyl-sn-glycerol-3-phosphate acyltransferase converts LPA into phosphatidic acid (PA or 1,2-diacyl-sn-glycerol 3-phosphate) by esterifying an acyl-group to the sn-2 position of the glycerol backbone. PA is then transferred to the inner mitochondrial membrane to continue cardiolipin synthesis. Fourth, magnesium-dependent phosphatidate cytidylyltransferase catalyzes the conversion of PA into CDP-diacylglycerol. Fifth, CDP-diacylglycerol--glycerol-3-phosphate 3-phosphatidyltransferase synthesizes phosphatidylglycerophosphate (PGP). Sixth, phosphatidylglycerophosphatase and protein-tyrosine phosphatase dephosphorylates PGP to form phosphatidylglycerol (PG). Last, cardiolipin synthase catalyzes the synthesis of cardiolipin by transferring a phosphatidyl group from a second CDP-diacylglycerol to PG. It requires a divalent metal cation cofactor.

References
PMID 3027100, PMID 3755721, PMID 3015943, PMID 1721057, PMID 16682971, PMID 16141072